GCF_964250425.1 (pascalaldo/bigg_models_data), a genome-scale metabolic model of an organism or community that the file does not name: subsystems with one or two reactions
The model file names no subsystems; reactions are grouped by the subsystem or pathway that their identifiers have in BiGG, VMH, KEGG or MetaCyc, so a group may be only a fragment of its pathway.

Alternate Carbon
1. 1,3-propanediol dehydrogenase (13PPDH2_1)
   H+ + L-Lactaldehyde + NADPH <=> 1,3-Propanediol + NADP+  (cytosol)
   Genes: CLOINNGCF_964250425_11605

Fatty Acid Metabolism
1. 2 4 dienoyl CoA reductase (24DECOAR)
   2 trans 4 cis decadienoyl CoA + H+ + NADPH => Trans-Dec-2-enoyl-CoA + NADP+  (cytosol)
   Genes: CLOINNGCF_964250425_10355

Pantothenate and CoA biosynthesis
1. 2-dehydropantoate formaldehyde-lyase (3-methyl-2-oxobutanoate-forming) (2DHPFALDL), EC 2.1.2.11, 4.1.2.12
   2-Dehydropantoate <=> 3-Methyl-2-oxobutanoate + Formaldehyde  (cytosol)

Aromatic Acid Breakdown
1. Aldehyde dehydrogenase  4 hydroxyphenylacetaldehyde  NAD (4HALDD), EC 1.2.1.53
   4-Hydroxyphenylacetaldehyde + H2O + NAD+ <=> 4-Hydroxyphenylacetate + 2 H+ + NADH  (cytosol)
   Genes: CLOINNGCF_964250425_14630

Energy Production and Conversion
1. Salicin 6-phosphate glucohydrolase (6PHBG2)
   H2O + Salicin 6-phosphate <=> 2-(Hydroxymethyl)phenol + Beta D glucose 6 phosphate  (cytosol)
   Genes: CLOINNGCF_964250425_08110
2. Glyceraldehyde-3-phosphate dehydrogenase (GAPD_1)
   Glyceraldehyde 3-phosphate + NAD+ + Phosphate => 3-Phospho-D-glyceroyl phosphate + NADH + H+  (cytosol)
   Genes: CLOINNGCF_964250425_18955

Alternate Carbon, Butanediol Metabolism
1. Acetoin dehydrogenase (ACTD2)
   R Acetoin + CoA + NAD+ => Acetaldehyde + Acetyl-CoA + H+ + NADH  (cytosol)
   Genes: CLOINNGCF_964250425_02435 or CLOINNGCF_964250425_16885

aminophosphonate metabolism
1. 2 aminoethylphosphonate pyruvate transaminase (AEPPYRTA), EC 2.6.1.37
   2-Aminoethylphosphonate + Pyruvate => Phosphonoacetaldehyde + L-Alanine + H+  (cytosol)
   Genes: CLOINNGCF_964250425_12900
2. Phosphonoacetaldehyde hydrolase (PALDH), EC 3.11.1.1
   Phosphonoacetaldehyde + H2O => Acetaldehyde + Phosphate  (cytosol)
   Genes: CLOINNGCF_964250425_12900

Coenzymes and prosthetic groups
1. 4 amino 5 hydroxymethyl 2 methylpyrimidine synthetase (AHMMPS_1)
   5-amino-1-(5-phospho-D-ribosyl)imidazole + H2O => 4-Amino-5-hydroxymethyl-2-methylpyrimidine + Glycolaldehyde + 0.5 O2 + Phosphate  (cytosol)
   Genes: CLOINNGCF_964250425_09435

Purine metabolism (De novo)
1. Phosphoribosylaminoimidazole carboxylase  ATP dependent (AIRC1)
   5-amino-1-(5-phospho-D-ribosyl)imidazole + ATP + CO2 + H2O => 5-amino-1-(5-phospho-D-ribosyl)imidazole-4-carboxylate + ADP + 2 H+ + Phosphate  (cytosol)
   Genes: CLOINNGCF_964250425_08645

IMP Biosynthesis
1. Phosphoribosylaminoimidazole carboxylase (AIRCr), EC 4.1.1.21
   5-amino-1-(5-phospho-D-ribosyl)imidazole + CO2 <=> 5-amino-1-(5-phospho-D-ribosyl)imidazole-4-carboxylate + H+  (cytosol)
   Genes: CLOINNGCF_964250425_08645

Vitamin B12 and protoheme metabolism
1. SAMU3
   S-Adenosyl-L-methionine + 7 H+ + Uroporphyrinogen III => S-Adenosyl-L-homocysteine + Precorrin-1  (cytosol)
   Genes: CLOINNGCF_964250425_00545
2. ALMPC
   S-Adenosyl-L-methionine + Precorrin-1 => S-Adenosyl-L-homocysteine + Dihydrosirohydrochlorin + 8 H+  (cytosol)
   Genes: CLOINNGCF_964250425_00545

Cofactor and Prosthetic Group Biosynthesis, Pantothenate and CoA Biosynthesis
1. ATP:pantetheine-4'-phosphate adenylyltransferase (APPAT), EC 2.7.7.3
   ATP + H+ + Pantetheine 4'-phosphate => Dephospho-CoA + Diphosphate  (cytosol)
   Genes: CLOINNGCF_964250425_00440

Aromatic Compound degradation
1. Benzoate CoA ligase (BCOALIG), EC 6.2.1.25
   ATP + Benzoate + CoA + 4 H+ => AMP + Benzoyl-CoA + Diphosphate  (cytosol)
2. Benzoylsuccinyl-CoA thiolase (BSCT)
   CoA + 4 H+ + O-Succinylbenzoyl-CoA <=> Benzoyl-CoA + Succinyl-CoA  (cytosol)

Lysine degradation
1. BUTCT2
   Acetoacetate + Butanoyl-CoA => Acetoacetyl-CoA + Butyrate (n-C4:0)  (cytosol)

ROS Detoxification
1. Catalase (CAT), EC 1.11.1.21, 1.11.1.6
   2 Hydrogen peroxide => 2 H2O + O2  (cytosol)
   Genes: CLOINNGCF_964250425_18075
2. Superoxide dismutase (SPODM), EC 1.15.1.1
   2 H+ + 2 Superoxide anion => Hydrogen peroxide + O2  (cytosol)
   Genes: CLOINNGCF_964250425_16610

Alternate Carbon and Nitrogen source, Amines and Polyamines Metabolism
1. CHOLINE-SULFATASE-RXN (CHOLSH), EC 3.1.6.6
   Choline sulfate + H2O => Choline + H+ + Sulfate  (cytosol)
   Genes: CLOINNGCF_964250425_07190
2. Putrescine Transaminase  pyruvate (PTRCTA2)
   Putrescine + Pyruvate => 4-Aminobutanal + L-Alanine  (cytosol)

Folate biosynthesis
1. Dihydroneopterin aldolase (DHNPA)
   Dihydroneopterin => 2 Amino 4 hydroxy 6 hydroxymethyl 7 8 dihydropteridine + Glycolaldehyde  (cytosol)
2. Dihydropteroate synthase (DHPS)
   2 Amino 4 hydroxy 6 hydroxymethyl 7 8 dihydropteridine + 4-Aminobenzoate => Dihydropteroate + H2O  (cytosol)

Energy Metabolism
1. Menaquinone:FAD oxidoreductase (FADMQOR)
   FADH2 + Menaquinone 8 => FAD + Menaquinol 8  (cytosol)
   Genes: CLOINNGCF_964250425_11085

Transport, solvent extrusion
1. Formaldehyde extrusion  pp (FALDtpp2)
   Formaldehyde [cytosol] + H+ [periplasm] => Formaldehyde [periplasm] + H+ [cytosol]
   Genes: CLOINNGCF_964250425_11275

Phosphate and sulfur
1. FMN dependent monooxygenase  sulfoacetate (FDMO5_1)
   Flavin mononucleotide reduced C17H21N4O9P + O2 + Sulfoacetate => FMN C17H19N4O9P + Glyoxylate + H2O + H+ + Sulfite  (cytosol)

Iron uptake and metabolism
1. Ferric dicitrate chelation (FE3DCITCH)
   2 Citrate + Iron (Fe3+) <=> Fe(III)dicitrate  (cytosol)
   Genes: none (spontaneous)
2. Ferripyoverdine complex formation  P putida KT2440 specific (FE3PYOVDL2)
   Iron (Fe3+) + Pyoverdine P putida specific <=> Ferrypyoverdine P putida KT2440 specific  (extracellular space)
   Genes: none (spontaneous)

Membrane bioenergetics
1. FMN reductase  NADPH dependent (FMNRy)
   FMN C17H19N4O9P + H+ + NADPH => Flavin mononucleotide reduced C17H21N4O9P + NADP+  (cytosol)
   Genes: CLOINNGCF_964250425_08450

Alternate Carbon source
1. D Galactosamine transport via PEPPyr  periplasm (GALAMPTSpp)
   D Galactosamine C6H13NO5 [periplasm] + Phosphoenolpyruvate [cytosol] => D Galactosamine 6 phosphate C6H14NO8P [cytosol] + Pyruvate [cytosol]
   Genes: CLOINNGCF_964250425_13420 and CLOINNGCF_964250425_13425 and CLOINNGCF_964250425_19020
2. N Acetyl D Galactosamine 6 phosphate isomerase (GALAM6PISO), EC 5.3.1.-
   D Galactosamine 6 phosphate C6H14NO8P + H2O => Ammonium + D-Tagatose 6-phosphate  (cytosol)
   Genes: CLOINNGCF_964250425_13415

Putative Transporters
1. 4-aminobutyrate/glutamate antiport (GLUABUTt7)
   4-Aminobutanoate [cytosol] + L-Glutamate [extracellular space] <=> 4-Aminobutanoate [extracellular space] + L-Glutamate [cytosol]
   Genes: CLOINNGCF_964250425_05155

Glyoxylate Metabolism
1. Glycerate kinase (GLYCK), EC 2.7.1.31
   ATP + (R)-Glycerate => 3-Phospho-D-glycerate + ADP + H+  (cytosol)
   Genes: CLOINNGCF_964250425_02250 or CLOINNGCF_964250425_12375
2. Glycolate dehydrogenase (NAD) (GLYCLTDx), EC 1.1.1.26, 1.1.1.29, 1.1.1.79
   Glyoxylate + H+ + NADH => Glycolate + NAD+  (cytosol)
   Genes: CLOINNGCF_964250425_13300

Glutathione metabolism
1. Glutathione hydralase (periplasmic) (GTHRDH_syn), EC 3.4.19.13
   Reduced glutathione + H2O => Cys Gly + L-Glutamate  (cytosol)
   Genes: CLOINNGCF_964250425_11970

Nitrite metabolism
1. Hydroxylamine reductase (HAMR), EC 1.7.1.10, 1.7.99.1
   2 H+ + Hydroxylamine + NADH <=> H2O + NAD+ + Ammonium  (cytosol)
   Genes: CLOINNGCF_964250425_04615
2. NAR_syn_2
   Reduced ferredoxin + 2 H+ + Nitrate => Oxidized ferredoxin + H2O + Nitrite  (cytosol)

Glyoxylate and dicarboxylate metabolism
1. (3R)-3-Hydroxybutanoyl-CoA hydro-lyase (HBCHLR), EC 4.2.1.55
   (R)-3-Hydroxybutyryl-CoA <=> Crotonoyl-CoA + H2O  (cytosol)
   Genes: CLOINNGCF_964250425_11075

Citrate cycle (TCA cycle)
1. Isocitrate dehydrogenase (NAD) (ICDHx), EC 1.1.1.286, 1.1.1.41
   Isocitrate + NAD+ <=> 2-Oxoglutarate + CO2 + NADH  (cytosol)
   Genes: CLOINNGCF_964250425_16250

Amino acid metabolism: Valine, Leucine and Isoleucine biosynthesis
1. Ketol-acid reductoisomerase (KARI_1)
   (S)-2-Aceto-2-hydroxybutanoate => (R)-3-Hydroxy-3-methyl-2-oxopentanoate  (cytosol)
   Genes: CLOINNGCF_964250425_14040
2. Ketol-acid reductoisomerase, (R)-2,3-Dihydroxy-3-methylpentanoate forming (KARI_23dhmp_1)
   (R)-3-Hydroxy-3-methyl-2-oxopentanoate + H+ + NADPH => (R)-2,3-Dihydroxy-3-methylpentanoate + NADP+  (cytosol)
   Genes: CLOINNGCF_964250425_14040

Fatty acid synthesis
1. B-ketoacyl synthetase (n-C18:1) (KAS17)
   Acetyl-CoA + 22 H+ + 8 Malonyl CoA + 15 NADPH => 8 CO2 + 9 CoA + 7 H2O + 15 NADP+ + Octadecenoate (n-C18:1)  (cytosol)
   Genes: (CLOINNGCF_964250425_07810 and CLOINNGCF_964250425_07815 and CLOINNGCF_964250425_07820) or (CLOINNGCF_964250425_07810 and CLOINNGCF_964250425_07815 and CLOINNGCF_964250425_07820 and CLOINNGCF_964250425_07825)

Terpenoid backbone biosynthesis
1. MECDPDH4E
   2-C-methyl-D-erythritol 2,4-cyclodiphosphate + Reduced ferredoxin + H+ <=> Oxidized ferredoxin + 1-hydroxy-2-methyl-2-(E)-butenyl 4-diphosphate + H2O  (cytosol)
   Genes: CLOINNGCF_964250425_01710

Methylglyoxal Metabolism
1. Methylglyoxal synthase (MGSA), EC 4.2.3.3
   Dihydroxyacetone phosphate => Methylglyoxal + Phosphate  (cytosol)
   Genes: none (spontaneous)

Inositol phosphate metabolism
1. Myo Inositol 1 phosphate synthase (MI1PS), EC 5.5.1.4
   D-Glucose 6-phosphate => 1D-myo-Inositol 1-phosphate  (cytosol)

Inositol Metabolism
1. Methylmalonate-semialdehyde dehydrogenase (malonic semialdehyde) (MMSAD3), EC 1.2.1.18, 1.2.1.27
   CoA + Malonate semialdehyde + NAD+ => Acetyl-CoA + CO2 + NADH  (cytosol)

Mannitol Metabolism
1. Mannitol dehydrogenase (fructose) (MNLDH2), EC 1.1.1.11, 1.1.1.67
   D-Mannitol + NAD+ => D-Fructose + H+ + NADH  (cytosol)
   Genes: CLOINNGCF_964250425_08095
2. Mannitol dehydrogenase (MNLDHr), EC 1.1.1.255
   D-Mannitol + NAD+ <=> H+ + D-Mannose + NADH  (cytosol)
   Genes: CLOINNGCF_964250425_08095

Sulfur metabolism
1. Metanesulfonate reductase  NADPH2 (MSULR), EC 1.8.2.2
   Methanethiol + 3 H2O + 3 NADP+ <=> 4 H+ + Methanesulfonate + 3 NADPH  (cytosol)

Cofactor biosynthesis: Folate biosynthesis
1. 5, 10 methylenetetrahydrofolate reductase NADPH (MTHFR3_1), EC 1.5.1.20
   2 H+ + 5,10-Methylenetetrahydrofolate + NADPH => 5-Methyltetrahydrofolate + NADP+  (cytosol)
   Genes: CLOINNGCF_964250425_17590

beta-Alanine metabolism
1. Nalpha-(beta-alanyl)-L-histidine hydrolase IR (NBAHH_ir)
   L-Carnosine + H2O => Beta-Alanine + L-Histidine  (cytosol)
   Genes: CLOINNGCF_964250425_06195

Other
1. Ammomnium proton dissociation (NH3c)
   H+ + Ammonia <=> Ammonium  (cytosol)
   Genes: none (spontaneous)

Biomass and maintenance functions
1. Nucleoside-triphosphatase (ATP) (NTP1), EC 3.6.1.15, 3.6.1.3, 3.6.1.5, 3.6.1.8, 3.6.3.1, 3.6.3.10, 3.6.3.11, 3.6.3.12, 3.6.3.14, 3.6.3.15, 3.6.3.16, 3.6.3.17, 3.6.3.18, 3.6.3.19, 3.6.3.2, 3.6.3.20, 3.6.3.21, 3.6.3.22, 3.6.3.23, 3.6.3.24, 3.6.3.25, 3.6.3.26, 3.6.3.27, 3.6.3.28, 3.6.3.29, 3.6.3.3, 3.6.3.30, 3.6.3.31, 3.6.3.32, 3.6.3.33, 3.6.3.34, 3.6.3.35, 3.6.3.36, 3.6.3.37, 3.6.3.38, 3.6.3.39, 3.6.3.4, 3.6.3.40, 3.6.3.41, 3.6.3.42, 3.6.3.43, 3.6.3.44, 3.6.3.46, 3.6.3.47, 3.6.3.48, 3.6.3.49, 3.6.3.5, 3.6.3.50, 3.6.3.51, 3.6.3.52, 3.6.3.53, 3.6.3.54, 3.6.3.6, 3.6.3.7, 3.6.3.8, 3.6.3.9, 3.6.4.1, 3.6.4.10, 3.6.4.11, 3.6.4.12, 3.6.4.13, 3.6.4.2, 3.6.4.3, 3.6.4.4, 3.6.4.5, 3.6.4.6, 3.6.4.7, 3.6.4.8, 3.6.4.9
   ATP + H2O => ADP + H+ + Phosphate  (cytosol)
   Genes: CLOINNGCF_964250425_19720
2. ATP maintenance requirement (ATPM), EC 3.6.1.15, 3.6.1.3, 3.6.1.5
   ATP + H2O => ADP + H+ + Phosphate  (cytosol)

Nitrogen metabolism
1. Nitrite Reductase (NADPH) (NTRIR2y), EC 1.7.1.4
   5 H+ + 3 NADPH + Nitrite => 2 H2O + 3 NADP+ + Ammonium  (cytosol)
   Genes: CLOINNGCF_964250425_01620

TCA cycle
1. Pyruvate carboxylase (PC), EC 6.4.1.1
   ATP + Bicarbonate + Pyruvate => ADP + H+ + Oxaloacetate + Phosphate  (cytosol)
   Genes: CLOINNGCF_964250425_21245

Vitamins and Cofactor Biosynthesis
1. Phosphopantothenate-cysteine ligase (PPNCL), EC 6.3.2.5
   D-4'-Phosphopantothenate + CTP + L-Cysteine => N-((R)-4-Phosphopantothenoyl)-L-cysteine + CDP + H+ + Phosphate  (cytosol)
   Genes: CLOINNGCF_964250425_07730

CoA Biosynthesis
1. 4'-Phosphopantothenate:L-cysteine ligase (PPNCL3), EC 6.3.2.5
   D-4'-Phosphopantothenate + ATP + L-Cysteine => N-((R)-4-Phosphopantothenoyl)-L-cysteine + AMP + H+ + Diphosphate  (cytosol)
   Genes: CLOINNGCF_964250425_07730

Translation
1. Pseudouridylate synthase (PSUDS)
   Alpha-D-Ribose 5-phosphate + Uracil => H2O + Pseudouridine 5 phosphate  (cytosol)
   Genes: CLOINNGCF_964250425_20195

Raffinose Metabolism
1. Raffinose hydrolyzing enzyme (RAFH), EC 3.2.1.26
   H2O + Raffinose => D-Fructose + Melibiose  (cytosol)
   Genes: CLOINNGCF_964250425_06935

Alanine, aspartate and glutamate metabolism
1. Serine-pyruvate aminotransferase (SPTc), EC 2.6.1.51
   Pyruvate + L-Serine => L-Alanine + Hydroxypyruvate  (cytosol)
   Genes: CLOINNGCF_964250425_14790

Thiamine metabolism
1. Thiamin phosphatase (THMP), EC 3.1.3.2
   H2O + Thiamin monophosphate => Phosphate + Thiamin  (cytosol)

Tryptophan metabolism
1. Tryptophan transaminase (TRPTA), EC 2.6.1.27
   2-Oxoglutarate + L-Tryptophan <=> L-Glutamate + Indolepyruvate  (cytosol)
   Genes: CLOINNGCF_964250425_04425

Aminosugar metabolism
1. UDP-N-acetyl-D-glucosamine 2-epimerase (Hydrolysis) (UAG2EMA), EC 3.2.1.183, 5.1.3.14, 5.1.3.7
   H2O + UDP-N-acetyl-D-glucosamine <=> N-Acetyl-D-mannosamine + H+ + UDP  (cytosol)
   Genes: CLOINNGCF_964250425_19620
2. UDP-N-acetylglucosamine 4-epimerase (UAG4Ei), EC 5.1.3.2, 5.1.3.7
   UDP-N-acetyl-D-glucosamine <=> UDP-N-acetyl-D-galactosamine  (cytosol)
   Genes: CLOINNGCF_964250425_19620

Amino sugar and nucleotide sugar metabolism
1. UAGHD
   H+ + NADH + UDP-N-acetyl-3-O-(1-carboxyvinyl)-D-glucosamine => NAD+ + UDP-N-acetylmuramate  (cytosol)
   Genes: CLOINNGCF_964250425_11210

Channel-type facilitator
1. Cation Diffusion Facilitator (Cdf) Tcdb:2.A.4.2.3 (r2465_1)
   Zinc [extracellular space] => Zinc [cytosol]
   Genes: CLOINNGCF_964250425_02270 or CLOINNGCF_964250425_13965 or CLOINNGCF_964250425_19400